Aromatic Compounds Degradation, Phenylacetyl CoA Catabolom in an organism or community that the file does not name
Subsystem of P1_A12 (Mvgnu/glyclact), a genome-scale metabolic model of an organism or community that the file does not name. It holds 3 reactions and 2 genes.
The model file names no subsystems; reactions are grouped by the subsystem or pathway that their identifiers have in BiGG, VMH, KEGG or MetaCyc, so a group may be only a fragment of its pathway.

1. Phenylpyruvate decarboxylase, EC 4.1.1.-, 4.1.1.43
   H+ + Phenylpyruvate → CO2 + Phenylacetaldehyde  (cytosol)
   Genes: NNCKHBMJ_01492

2. Cytochrome c reductase  pqq dependent
   2 Ferricytochrome c C42H52FeN8O6S2 [cytosol] + Reduced pyrroloquinoline-quinone [periplasm] → 2 Ferrocytochrome c C42H53FeN8O6S2 [cytosol] + Pyrroloquinoline-quinone [periplasm]

3. Phenethylamine pqq  oxidoreductase  deaminating
   H2O + Phenethylamine + Pyrroloquinoline-quinone → Ammonium + Phenylacetaldehyde + Reduced pyrroloquinoline-quinone  (periplasm)
   Genes: NNCKHBMJ_01715